One subsystem of blankName (saracardoso/Metabolic_Models), a genome-scale metabolic model of Homo sapiens: 122 reactions and 98 genes.

reaction | equation | compartment | EC | gene rule | PMID
MAR06992 | benzo[a]pyrene + H+ + NADPH + O2 → benzo[a]pyrene-9,10-oxide + H2O + NADP+ | cytosol | 1.14.14.1 | CYP3A43 or CYP3A5 or CYP2C18 or CYP1B1 or CYP2C9 or CYP2C8 or CYP1A1 or CYP3A4 or CYP3A7 or CYP2C19 or CYP3A7-CYP3A51P | -
MAR06997 | benzo[a]pyrene-9,10-oxide → 9-hydroxybenzo[a]pyrene | cytosol | - | - | -
MAR07000 | 9-hydroxybenzo[a]pyrene + H+ + NADPH + O2 → 9-hydroxybenzo[a]pyrene-4,5-oxide + H2O + NADP+ | cytosol | 1.14.14.1 | CYP3A43 or CYP3A5 or CYP2C18 or CYP1B1 or CYP2C9 or CYP2C8 or CYP1A1 or CYP3A4 or CYP3A7 or CYP2C19 or CYP3A7-CYP3A51P | -
MAR06993 | benzo[a]pyrene + H+ + NADPH + O2 → benzo[a]pyrene-7,8-oxide + H2O + NADP+ | cytosol | 1.14.14.1 | CYP3A43 or CYP3A5 or CYP2C18 or CYP1B1 or CYP2C9 or CYP2C8 or CYP1A1 or CYP3A4 or CYP3A7 or CYP2C19 or CYP3A7-CYP3A51P | -
MAR06996 | benzo[a]pyrene-7,8-oxide + H2O ⇌ benzo[a]pyrene-7,8-diol | cytosol | 3.3.2.9 | EPHX1 | -
MAR06998 | benzo[a]pyrene-7,8-diol + GSH + H+ → 7,8-dihydro-7-hydroxy-8-S-glutathionyl-benzo[a]pyrene + H2O | cytosol | 2.5.1.18 | MGST1 or GSTO2 or GSTP1 or MGST2 or GSTT2 or GSTM1 or GSTM5 or GSTM3 or MGST3 or GSTO1 or GSTM4 or GSTA4 or GSTA3 or GSTA5 or GSTK1 or GSTM2 or GSTA1 or GSTA2 | -
MAR06999 | benzo[a]pyrene-7,8-diol + H+ + NADPH + O2 → benzo[a]pyrene-7,8-dihydrodiol-9,10-oxide + H2O + NADP+ | cytosol | 1.14.14.1 | CYP3A43 or CYP3A5 or CYP2C18 or CYP1B1 or CYP2C9 or CYP2C8 or CYP1A1 or CYP3A4 or CYP3A7 or CYP2C19 or CYP3A7-CYP3A51P | -
MAR06994 | benzo[a]pyrene + H+ + NADPH + O2 → benzo[a]pyrene-4,5-oxide + H2O + NADP+ | cytosol | 1.14.14.1 | CYP3A43 or CYP3A5 or CYP2C18 or CYP1B1 or CYP2C9 or CYP2C8 or CYP1A1 or CYP3A4 or CYP3A7 or CYP2C19 or CYP3A7-CYP3A51P | -
MAR06995 | 4,5-dihydro-4-hydroxy-5-S-glutathionyl-benzo[a]pyrene ⇌ benzo[a]pyrene-4,5-oxide + GSH + H+ | cytosol | 2.5.1.18 | MGST1 or GSTO2 or GSTP1 or MGST2 or GSTT2 or GSTM1 or GSTM5 or GSTM3 or MGST3 or GSTO1 or GSTM4 or GSTA4 or GSTA3 or GSTA5 or GSTK1 or GSTM2 or GSTA1 or GSTA2 | -
MAR07003 | (1R,2S)-naphthalene 1,2-oxide + GSH → (1R)-hydroxy-(2R)-glutathionyl-1,2-dihydronaphthalene + H+ | cytosol | 2.5.1.18 | MGST1 or GSTO2 or GSTP1 or MGST2 or GSTT2 or GSTM1 or GSTM5 or GSTM3 or MGST3 or GSTO1 or GSTM4 or GSTA4 or GSTA3 or GSTA5 or GSTK1 or GSTM2 or GSTA1 or GSTA2 | -
MAR07013 | (1S,2R)-naphthalene 1,2-oxide + GSH → (1S)-hydroxy-(2S)-glutathionyl-1,2-dihydronaphthalene + H+ | cytosol | 2.5.1.18 | MGST1 or GSTO2 or GSTP1 or MGST2 or GSTT2 or GSTM1 or GSTM5 or GSTM3 or MGST3 or GSTO1 or GSTM4 or GSTA4 or GSTA3 or GSTA5 or GSTK1 or GSTM2 or GSTA1 or GSTA2 | -
MAR07022 | aflatoxin B1-exo-8,9-epoxide + GSH + H+ → aflatoxin B1-exo-8,9-epoxide-GSH | cytosol | 2.5.1.18 | MGST1 or GSTO2 or GSTP1 or MGST2 or GSTT2 or GSTM1 or GSTM5 or GSTM3 or MGST3 or GSTO1 or GSTM4 or GSTA4 or GSTA3 or GSTA5 or GSTK1 or GSTM2 or GSTA1 or GSTA2 | -
MAR07029 | GSH + trichloroethene → hydrochloride + S-(1,2-dichlorovinyl)glutathione | cytosol | 2.5.1.18 | MGST1 or GSTO2 or GSTP1 or MGST2 or GSTT2 or GSTM1 or GSTM5 or GSTM3 or MGST3 or GSTO1 or GSTM4 or GSTA4 or GSTA3 or GSTA5 or GSTK1 or GSTM2 or GSTA1 or GSTA2 | -
MAR07041 | bromobenzene-3,4-oxide + GSH + H+ → 3,4-dihydro-3-hydroxy-4-S-glutathionyl bromobenzene | cytosol | 2.5.1.18 | MGST1 or GSTO2 or GSTP1 or MGST2 or GSTT2 or GSTM1 or GSTM5 or GSTM3 or MGST3 or GSTO1 or GSTM4 or GSTA4 or GSTA3 or GSTA5 or GSTK1 or GSTM2 or GSTA1 or GSTA2 | -
MAR07050 | bromobenzene-2,3-oxide + GSH + H+ → 2,3-dihydro-2-S-glutathionyl-3-hydroxy bromobenzene | cytosol | 2.5.1.18 | MGST1 or GSTO2 or GSTP1 or MGST2 or GSTT2 or GSTM1 or GSTM5 or GSTM3 or MGST3 or GSTO1 or GSTM4 or GSTA4 or GSTA3 or GSTA5 or GSTK1 or GSTM2 or GSTA1 or GSTA2 | -
MAR07079 | 1-nitronaphthalene-5,6-oxide + GSH + H+ → 1-nitro-5-hydroxy-6-glutathionyl-5,6-dihydronaphthalene | cytosol | 2.5.1.18 | MGST1 or GSTO2 or GSTP1 or MGST2 or GSTT2 or GSTM1 or GSTM5 or GSTM3 or MGST3 or GSTO1 or GSTM4 or GSTA4 or GSTA3 or GSTA5 or GSTK1 or GSTM2 or GSTA1 or GSTA2 | -
MAR07080 | 1-nitronaphthalene-5,6-oxide + GSH + H+ → 1-nitro-5-glutathionyl-6-hydroxy-5,6-dihydronaphthalene | cytosol | 2.5.1.18 | MGST1 or GSTO2 or GSTP1 or MGST2 or GSTT2 or GSTM1 or GSTM5 or GSTM3 or MGST3 or GSTO1 or GSTM4 or GSTA4 or GSTA3 or GSTA5 or GSTK1 or GSTM2 or GSTA1 or GSTA2 | -
MAR07083 | 1-nitronaphthalene-7,8-oxide + GSH + H+ → 1-nitro-7-hydroxy-8-glutathionyl-7,8-dihydronaphthalene | cytosol | 2.5.1.18 | MGST1 or GSTO2 or GSTP1 or MGST2 or GSTT2 or GSTM1 or GSTM5 or GSTM3 or MGST3 or GSTO1 or GSTM4 or GSTA4 or GSTA3 or GSTA5 or GSTK1 or GSTM2 or GSTA1 or GSTA2 | -
MAR07084 | 1-nitronaphthalene-7,8-oxide + GSH + H+ → 1-nitro-7-glutathionyl-8-hydroxy-7,8-dihydronaphthalene | cytosol | 2.5.1.18 | MGST1 or GSTO2 or GSTP1 or MGST2 or GSTT2 or GSTM1 or GSTM5 or GSTM3 or MGST3 or GSTO1 or GSTM4 or GSTA4 or GSTA3 or GSTA5 or GSTK1 or GSTM2 or GSTA1 or GSTA2 | -
MAR07089 | 2,2-dichloroacetaldehyde + GSH + H+ → S-(2,2-dichloro-1-hydroxy)ethyl glutathione | cytosol | 2.5.1.18 | MGST1 or GSTO2 or GSTP1 or MGST2 or GSTT2 or GSTM1 or GSTM5 or GSTM3 or MGST3 or GSTO1 or GSTM4 or GSTA4 or GSTA3 or GSTA5 or GSTK1 or GSTM2 or GSTA1 or GSTA2 | -
MAR07100 | 2-bromoacetaldehyde + GSH → 2 H+ + hydrobromic acid + S-(formylmethyl)glutathione | cytosol | 2.5.1.18 | MGST1 or GSTO2 or GSTP1 or MGST2 or GSTT2 or GSTM1 or GSTM5 or GSTM3 or MGST3 or GSTO1 or GSTM4 or GSTA4 or GSTA3 or GSTA5 or GSTK1 or GSTM2 or GSTA1 or GSTA2 | -
MAR07106 | 3 H+ + S-(formylmethyl)glutathione → S-(2-hydroxyethyl)glutathione | cytosol | - | - | -
MAR07103 | 1,2-dibromoethane + GSH → glutathione episulfonium ion + 2 H+ + 2 hydrobromic acid | cytosol | - | MGST1 or GSTO2 or GSTP1 or MGST2 or GSTT2 or GSTT2B or GSTM1 or GSTM5 or GSTM3 or MGST3 or GSTO1 or GSTM4 or GSTA4 or GSTA3 or GSTA5 or GSTK1 or GSTM2 or GSTA1 or GSTA2 | - Closed in the default model.
MAR07104 | glutathione episulfonium ion + H2O → S-(2-hydroxyethyl)glutathione | cytosol | - | - | - Closed in the default model.
MAR07001 | H+ + NADPH + naphthalene + O2 → (1R,2S)-naphthalene 1,2-oxide + H2O + NADP+ | cytosol | 1.14.14.1 | CYP3A43 or CYP3A5 or CYP2C18 or CYP1B1 or CYP2C9 or CYP2C8 or CYP1A1 or CYP3A4 or CYP3A7 or CYP2C19 or CYP3A7-CYP3A51P | - Closed in the default model.
MAR07004 | (1R,2S)-naphthalene 1,2-oxide + H2O → 1,2-dihydronaphthalene-1,2-diol | cytosol | 3.3.2.9 | EPHX1 | -
MAR07005 | 1,2-dihydronaphthalene-1,2-diol + NADP+ → H+ + NADPH + naphthalene-1,2-diol | cytosol | 1.3.1.20 | DHDH or AKR1C2 or AKR1C1 or AKR1C3 or AKR1C4 | - Closed in the default model.
MAR07006 | naphthalene-1,2-diol → 1,2-naphthoquinone + 2 H+ | cytosol | - | - | -
MAR07007 | 1,2-dihydronaphthalene-1,2-diol + H+ + NADPH + O2 → 1,2-dihydroxy-3,4-epoxy-1,2,3,4-tetrahydronaphthalene + H2O + NADP+ | cytosol | - | - | -
MAR07008 | (1R,2S)-naphthalene 1,2-oxide → 1-naphthol | cytosol | - | - | -
MAR07009 | 1-naphthol + H+ + NADPH + O2 → 1,4-dihydroxynaphthalene + H2O + NADP+ | cytosol | - | - | -
MAR07010 | 1,4-dihydroxynaphthalene → 1,4-naphthoquinone + 2 H+ | cytosol | - | - | -
MAR07011 | (1R,2S)-naphthalene 1,2-oxide → 2-naphthol | cytosol | - | - | -
MAR07012 | 2-naphthol + H+ + NADPH + O2 → H2O + NADP+ + naphthalene-1,2-diol | cytosol | - | - | -
MAR07002 | H+ + NADPH + naphthalene + O2 → (1S,2R)-naphthalene 1,2-oxide + H2O + NADP+ | cytosol | 1.14.14.1 | CYP3A43 or CYP3A5 or CYP2C18 or CYP1B1 or CYP2C9 or CYP2C8 or CYP1A1 or CYP3A4 or CYP3A7 or CYP2C19 or CYP3A7-CYP3A51P | -
MAR07014 | (1S,2R)-naphthalene 1,2-oxide + H2O → 1,2-dihydronaphthalene-1,2-diol | cytosol | 3.3.2.9 | EPHX1 | - Closed in the default model.
MAR07015 | (1S,2R)-naphthalene 1,2-oxide → 1-naphthol | cytosol | - | - | - Closed in the default model.
MAR07016 | (1S,2R)-naphthalene 1,2-oxide → 2-naphthol | cytosol | - | - | - Closed in the default model.
MAR07017 | aflatoxin B1 + H+ + NADPH + O2 → aflatoxin Q1 + H2O + NADP+ | cytosol | 1.14.14.1 | CYP3A43 or CYP3A5 or CYP2C18 or CYP1B1 or CYP2C9 or CYP2C8 or CYP1A1 or CYP3A4 or CYP3A7 or CYP2C19 | -
MAR07018 | aflatoxin B1 + H+ + NADPH + O2 → aflatoxin M1 + H2O + NADP+ | cytosol | 1.14.14.1 | CYP1A2 | -
MAR07019 | aflatoxin M1 + H+ + NADPH + O2 ⇌ aflatoxin M1-8,9-epoxide + H2O + NADP+ | cytosol | 1.14.14.1 | CYP3A43 or CYP3A5 or CYP2C18 or CYP1B1 or CYP2C9 or CYP2C8 or CYP1A1 or CYP3A4 or CYP3A7 or CYP2C19 | -
MAR07020 | aflatoxin B1 + H+ + NADPH + O2 → aflatoxin B1-endo-8,9-epoxide + H2O + NADP+ | cytosol | 1.14.14.1 | CYP1A2 | -
MAR07021 | aflatoxin B1 + H+ + NADPH + O2 → aflatoxin B1-exo-8,9-epoxide + H2O + NADP+ | cytosol | 1.14.14.1 | CYP3A43 or CYP3A5 or CYP2C18 or CYP1B1 or CYP2C9 or CYP2C8 or CYP1A1 or CYP3A4 or CYP3A7 or CYP2C19 or CYP3A7-CYP3A51P | - Closed in the default model.
MAR07023 | aflatoxin B1-exo-8,9-epoxide + H2O → aflatoxin B1 diol | cytosol | 3.3.2.9 | EPHX1 | -
MAR07024 | aflatoxin B1 diol → aflatoxin B1 dialdehyde + H+ | cytosol | - | - | -
MAR07025 | aflatoxin B1 dialdehyde + 2 H+ → 1,2,3,4-tetrahydro-alpha,7-dihydroxy-beta-(hydroxymethyl)-9-methoxy-3,4-dioxocyclopenta[c][1]benzopyran-6-propanal | cytosol | 1.1.1.11 | AKR7A2 or AKR7A3 | -
MAR07026 | 1,2,3,4-tetrahydro-alpha,7-dihydroxy-beta-(hydroxymethyl)-9-methoxy-3,4-dioxocyclopenta[c][1]benzopyran-6-propanal + 3 H+ → 6-[2,3-dihydroxy-1-(hydroxymethyl)propyl]-1,2-dihydro-7-hydroxy-9-methoxy-cyclopenta[c][1]benzopyran-3,4-dione | cytosol | 1.1.1.11 | AKR7A2 or AKR7A3 | -
MAR07027 | aflatoxin B1 dialdehyde + 2 H+ → alpha-(1,2-dihydroxyethyl)-1,2,3,4-tetrahydro-7-hydroxy-9-methoxy-3,4-dioxocyclopenta[c][1]benzopyran-6-acetaldehyde | cytosol | 1.1.1.11 | AKR7A2 or AKR7A3 | - Closed in the default model.
MAR07028 | alpha-(1,2-dihydroxyethyl)-1,2,3,4-tetrahydro-7-hydroxy-9-methoxy-3,4-dioxocyclopenta[c][1]benzopyran-6-acetaldehyde + 3 H+ → 6-[2,3-dihydroxy-1-(hydroxymethyl)propyl]-1,2-dihydro-7-hydroxy-9-methoxy-cyclopenta[c][1]benzopyran-3,4-dione | cytosol | 1.1.1.11 | AKR7A2 or AKR7A3 | - Closed in the default model.
MAR07030 | H+ + NADPH + O2 + trichloroethene → H2O + NADP+ + TAG epoxide | cytosol | 1.14.14.1 | CYP3A43 or CYP3A5 or CYP2C18 or CYP1B1 or CYP2C9 or CYP2C8 or CYP1A1 or CYP3A4 or CYP3A7 or CYP2C19 or CYP3A7-CYP3A51P | -
MAR07031 | TAG epoxide → dichloroacetyl chloride | cytosol | - | - | -
MAR07032 | dichloroacetyl chloride + 2 NADPH + O2 → chloride + dichloroacetate + H2O + 2 NADP+ | cytosol | - | - | -
MAR07033 | H+ + NADPH + O2 + trichloroethene → chloral + H2O + NADP+ | cytosol | 1.14.14.1 | CYP3A43 or CYP3A5 or CYP2C18 or CYP1B1 or CYP2C9 or CYP2C8 or CYP1A1 or CYP3A4 or CYP3A7 or CYP2C19 or CYP3A7-CYP3A51P | -
MAR07034 | chloral + H2O → chloral hydrate | cytosol | - | - | -
MAR07035 | chloral hydrate + NAD+ → 2 H+ + NADH + trichloroacetate | cytosol | 1.2.1.5 | ALDH3B1 or ALDH3A1 or ALDH3B2 or ALDH1A3 | - Closed in the default model.
MAR07037 | NADPH + trichloroacetate → chloride + dichloroacetate + NADP+ | cytosol | - | - | - Closed in the default model.
MAR07038 | chloral hydrate + H+ + NADH → H2O + NAD+ + trichloroethanol | cytosol | 1.1.1.1 | ADHFE1 or ADH6 or ADH1A or ADH7 or ADH1B or ADH5 or ADH4 or ADH1C | -
MAR07036 | H+ + 2 NADPH + 2 O2 + trichloroethanol → 3 H2O + 2 NADP+ + trichloroacetate | cytosol | 1.14.14.1 | CYP3A43 or CYP3A5 or CYP2C18 or CYP1B1 or CYP2C9 or CYP2C8 or CYP1A1 or CYP3A4 or CYP3A7 or CYP2C19 or CYP3A7-CYP3A51P | - Closed in the default model.
MAR07039 | trichloroethanol + UDP-glucuronate → H+ + trichloroethanol glucuronide + UDP | cytosol | 2.4.1.17 | UGT2B10 or UGT2A3 or UGT2B28 or UGT3A1 or UGT2B4 or UGT1A6 or UGT3A2 or UGT2B7 or UGT2A1 or UGT2B15 or UGT2B17 or UGT2B11 or UGT1A5 or UGT1A9 or UGT1A1 or UGT1A8 or UGT1A10 or UGT1A3 or UGT1A7 or UGT1A4 | -
MAR07040 | bromobenzene + H+ + NADPH + O2 → bromobenzene-3,4-oxide + H2O + NADP+ | cytosol | 1.14.14.1 | CYP3A43 or CYP3A5 or CYP2C18 or CYP1B1 or CYP2C9 or CYP2C8 or CYP1A1 or CYP3A4 or CYP3A7 or CYP2C19 or CYP3A7-CYP3A51P | -
MAR07042 | bromobenzene-3,4-oxide + H2O → bromobenzene-3,4-dihydrodiol | cytosol | 3.3.2.9 | EPHX1 | - Closed in the default model.
MAR07047 | bromobenzene-3,4-dihydrodiol → 4-bromocatechol + 2 H+ | cytosol | - | - | - Closed in the default model.
MAR07046 | 4-bromocatechol → 4-bromo-3,5-cyclohexadiene-1,2-dione + 2 H+ | cytosol | - | - | -
MAR07043 | bromobenzene-3,4-oxide → 4-bromophenol | cytosol | - | - | -
MAR07044 | 4-bromophenol + H+ + NADPH + O2 → 4-bromophenol-2,3-epoxide + H2O + NADP+ | cytosol | 1.14.14.1 | CYP2E1 | -
MAR07045 | 4-bromophenol-2,3-epoxide → 4-bromocatechol | cytosol | - | - | -
MAR07048 | bromobenzene + H+ + NADPH + O2 ⇌ bromobenzene-2,3-oxide + H2O + NADP+ | cytosol | 1.14.14.1 | CYP3A43 or CYP3A5 or CYP2C18 or CYP1B1 or CYP2C9 or CYP2C8 or CYP1A1 or CYP3A4 or CYP3A7 or CYP2C19 or CYP3A7-CYP3A51P | -
MAR07049 | 2-bromophenol ⇌ bromobenzene-2,3-oxide | cytosol | - | - | -
MAR07052 | 7,12-dimethylbenz[a]anthracene + H+ + NADPH + O2 → 1a,11b-dihydro-4,9-dimethylbenz[a]anthra[3,4-b]oxirene + H2O + NADP+ | cytosol | 1.14.14.1 | CYP1B1 | -
MAR07055 | 1a,11b-dihydro-4,9-dimethylbenz[a]anthra[3,4-b]oxirene + H2O → trans-3,4-dihydro-3,4-dihydroxy-7,12-dimethylbenz[a]anthracene | cytosol | 3.3.2.9 | EPHX1 | -
MAR07056 | H+ + NADPH + O2 + trans-3,4-dihydro-3,4-dihydroxy-7,12-dimethylbenz[a]anthracene → (1aalpha,2beta,3alpha,11calpha)-1a,2,3,11c-tetrahydro-6,11-dimethylbenzo[6,7]phenanthro[3,4-b]oxirene-2,3-diol + H2O + NADP+ | cytosol | 1.14.14.1 | CYP3A43 or CYP3A5 or CYP2C18 or CYP1B1 or CYP2C9 or CYP2C8 or CYP1A1 or CYP3A4 or CYP3A7 or CYP2C19 or CYP3A7-CYP3A51P | -
MAR07053 | 7,12-dimethylbenz[a]anthracene + H+ + NADPH + O2 → 7-hydroxymethyl-12-methylbenz[a]anthracene + H2O + NADP+ | cytosol | 1.14.14.1 | CYP3A43 or CYP3A5 or CYP2C18 or CYP1B1 or CYP2C9 or CYP2C8 or CYP1A1 or CYP3A4 or CYP3A7 or CYP2C19 | -
MAR07057 | 7-hydroxymethyl-12-methylbenz[a]anthracene + PAPS → 7-hydroxymethyl-12-methylbenz[a]anthracene sulfate + PAP | cytosol | 2.8.2.14 | SULT2A1 | -
MAR07054 | 7,12-dimethylbenz[a]anthracene + H+ + NADPH + O2 → 7,12-dimethylbenz[a]anthracene 5,6-oxide + H2O + NADP+ | cytosol | 1.14.14.1 | CYP3A43 or CYP3A5 or CYP2C18 or CYP1B1 or CYP2C9 or CYP2C8 or CYP1A1 or CYP3A4 or CYP3A7 or CYP2C19 or CYP3A7-CYP3A51P | -
MAR07058 | 7,12-dimethylbenz[a]anthracene 5,6-oxide + H2O → trans-5,6-dihydro-5,6-dihydroxy-7,12-dimethylbenz[a]anthracene | cytosol | 3.3.2.9 | EPHX1 | -
MAR07059 | 4-(n-nitrosomethylamino)-1-(3-pyridyl)-1-butanone + H+ + NADPH → 4-(methylnitrosamino)-1-(3-pyridyl)-1-butanol + NADP+ | cytosol | 1.1.1.146, 1.1.1.184, 1.3.1.20 | DHDH or HSD11B1 or AKR1C2 or CBR1 or CBR3 or AKR1C1 or AKR1C3 or AKR1C4 | -
MAR07063 | 4-(methylnitrosamino)-1-(3-pyridyl)-1-butanol + H+ + NADPH + O2 → 1-(methylnitrosoamino)-4-(3-pyridinyl)-1,4-butanediol + H2O + NADP+ | cytosol | - | CYP2A13 | -
MAR07073 | 1-(methylnitrosoamino)-4-(3-pyridinyl)-1,4-butanediol → 5-(3-pyridyl)-2-hydroxytetrahydrofuran + N-nitrosomethanamine | cytosol | - | - | -
MAR07074 | 5-(3-pyridyl)-2-hydroxytetrahydrofuran + NADPH + O2 → gamma-hydroxy-3-pyridinebutanoate + H2O + NADP+ | cytosol | - | - | -
MAR07064 | 4-(methylnitrosamino)-1-(3-pyridyl)-1-butanol + H+ + NADPH + O2 → alpha-[3-[(hydroxymethyl)nitrosoamino]propyl]-3-pyridinemethanol + H2O + NADP+ | cytosol | - | CYP2A13 | - Closed in the default model.
MAR07077 | alpha-[3-[(hydroxymethyl)nitrosoamino]propyl]-3-pyridinemethanol → alpha-[3-(nitrosoamino)propyl]-3-pyridinemethanol + formaldehyde | cytosol | - | - | - Closed in the default model.
MAR07075 | alpha-[3-(nitrosoamino)propyl]-3-pyridinemethanol → 1-(3-pyridinyl)-1,4-butanediol + nitrogen | cytosol | - | - | - Closed in the default model.
MAR07076 | 1-(3-pyridinyl)-1,4-butanediol + NADPH + O2 → gamma-hydroxy-3-pyridinebutanoate + 2 H+ + H2O + NADP+ | cytosol | - | - | - Closed in the default model.
MAR07065 | 4-(methylnitrosamino)-1-(3-pyridyl)-1-butanol + UDP-glucuronate → 4-(methylnitrosamino)-1-(3-pyridyl)-1-butanol glucuronide + UDP | cytosol | 2.4.1.17 | UGT2B10 or UGT2A3 or UGT2B28 or UGT3A1 or UGT2B4 or UGT1A6 or UGT3A2 or UGT2B7 or UGT2A1 or UGT2B15 or UGT2B17 or UGT2B11 or UGT1A5 or UGT1A9 or UGT1A1 or UGT1A8 or UGT1A10 or UGT1A3 or UGT1A7 or UGT1A4 | -
MAR07066 | 4-(methylnitrosamino)-1-(3-pyridyl)-1-butanol + UDP-glucuronate → NNAL-N-glucuronide + UDP | cytosol | 2.4.1.17 | UGT2B10 or UGT2A3 or UGT2B28 or UGT3A1 or UGT2B4 or UGT1A6 or UGT3A2 or UGT2B7 or UGT2A1 or UGT2B15 or UGT2B17 or UGT2B11 or UGT1A5 or UGT1A9 or UGT1A1 or UGT1A8 or UGT1A10 or UGT1A3 or UGT1A7 or UGT1A4 | -
MAR07067 | 4-(methylnitrosamino)-1-(3-pyridyl)-1-butanol + H+ + NADPH + O2 → 4-(methylnitrosamino)-1-(3-pyridyl-N-oxide)-1-butanol + H2O + NADP+ | cytosol | - | - | -
MAR07060 | 4-(n-nitrosomethylamino)-1-(3-pyridyl)-1-butanone + H+ + NADPH + O2 → 4-[(hydroxymethyl)nitrosoamino]-1-(3-pyridinyl)-1-butanone + H2O + NADP+ | cytosol | 1.14.14.1 | CYP3A43 or CYP3A5 or CYP2C18 or CYP1B1 or CYP2C9 or CYP2C8 or CYP1A1 or CYP3A4 or CYP3A7 or CYP2C19 or CYP3A7-CYP3A51P | -
MAR07068 | 4-[(hydroxymethyl)nitrosoamino]-1-(3-pyridinyl)-1-butanone → 4-(nitrosoamino)-1-(3-pyridinyl)-1-butanone + formaldehyde | cytosol | - | - | -
MAR07069 | 4-(nitrosoamino)-1-(3-pyridinyl)-1-butanone → 4-hydroxy-1-(3-pyridinyl)-1-butanone + nitrogen | cytosol | - | - | -
MAR07070 | 4-hydroxy-1-(3-pyridinyl)-1-butanone + NADPH + O2 → 3-succinoylpyridine + H+ + H2O + NADP+ | cytosol | - | - | -
MAR07061 | 4-(n-nitrosomethylamino)-1-(3-pyridyl)-1-butanone + H+ + NADPH + O2 → 4-hydroxy-4-(methylnitrosoamino)-1-(3-pyridinyl)-1-butanone + H2O + NADP+ | cytosol | 1.14.14.1 | CYP2D6 or CYP2E1 or CYP2A13 or CYP2A7 or CYP2A6 | - Closed in the default model.
MAR07071 | 4-hydroxy-4-(methylnitrosoamino)-1-(3-pyridinyl)-1-butanone → 4-oxo-1-(3-pyridyl)-1-butanone + N-nitrosomethanamine | cytosol | - | - | - Closed in the default model.
MAR07072 | 4-oxo-1-(3-pyridyl)-1-butanone + H+ + NADPH + O2 → 3-succinoylpyridine + H2O + NADP+ | cytosol | - | - | - Closed in the default model.
MAR07062 | 4-(n-nitrosomethylamino)-1-(3-pyridyl)-1-butanone + H+ + NADPH + O2 → 4-(methylnitrosamino)-1-(1-oxido-3-pyridinyl)-1-butanone + H2O + NADP+ | cytosol | - | - | -
MAR07078 | 1-nitronaphthalene + 2 H+ + NADPH + O2 → 1-nitronaphthalene-5,6-oxide + H2O + NADP+ | cytosol | 1.14.14.1 | CYP3A43 or CYP3A5 or CYP2C18 or CYP1B1 or CYP2C9 or CYP2C8 or CYP1A1 or CYP3A4 or CYP3A7 or CYP2C19 or CYP3A7-CYP3A51P | -
MAR07081 | 1-nitronaphthalene-5,6-oxide + H2O → 1-nitro-5,6-dihydroxy-dihydronaphthalene | cytosol | 3.3.2.9 | EPHX1 | -
MAR07082 | 1-nitronaphthalene + 2 H+ + NADPH + O2 → 1-nitronaphthalene-7,8-oxide + H2O + NADP+ | cytosol | 1.14.14.1 | CYP3A43 or CYP3A5 or CYP2C18 or CYP1B1 or CYP2C9 or CYP2C8 or CYP1A1 or CYP3A4 or CYP3A7 or CYP2C19 or CYP3A7-CYP3A51P | -
MAR07085 | 1-nitronaphthalene + 3 H+ → 1-nitrosonaphthalene + H2O | cytosol | - | - | -
MAR07086 | 1-nitrosonaphthalene + 2 H+ → N-hydroxy-1-aminonaphthalene | cytosol | - | - | -
MAR07087 | 2 H+ + N-hydroxy-1-aminonaphthalene → 1-naphthylamine + H2O | cytosol | - | - | -
MAR07088 | 1,1-dichloroethylene + H+ + NADPH + O2 → 2,2-dichloroacetaldehyde + H2O + NADP+ | cytosol | 1.14.14.1 | CYP3A43 or CYP3A5 or CYP2C18 or CYP1B1 or CYP2C9 or CYP2C8 or CYP1A1 or CYP3A4 or CYP3A7 or CYP2C19 or CYP3A7-CYP3A51P | -
MAR07090 | 2,2-dichloroacetaldehyde + H2O → 2,2-dichloro-1,1-ethanediol | cytosol | - | - | -
MAR07099 | 1,2-dibromoethane + NADPH + O2 → 2-bromoacetaldehyde + H2O + hydrobromic acid + NADP+ | cytosol | 1.14.14.1 | CYP2E1 | -
MAR07688 | PAPS + PNP → 4-nitrophenyl-sulfate + H+ + PAP | cytosol | 2.8.2.1 | SULT1A1 or SULT1A2 or SULT1A4 or SULT1A3 | - Closed in the default model.
MAR08032 | debrisoquin + H+ + NADPH + O2 → 4-hydroxy-debrisoquine + H2O + NADP+ | cytosol | 1.14.13.- | CYP2C9 or CYP2C19 | -
MAR08034 | H+ + NADPH + O2 + PNP → 4-nitrocatechol + H2O + NADP+ | cytosol | 1.14.13.- | CYP2E1 | - Closed in the default model.
MAR08036 | H+ + lauric acid + NADPH + O2 → 12-hydroxydodecanoic acid + H2O + NADP+ | cytosol | 1.14.15.3 | CYP4A22 or CYP4A11 | - Closed in the default model.
MAR08037 | H+ + myristic acid + NADPH + O2 → 14-hydroxytetradecanoic acid + H2O + NADP+ | cytosol | 1.14.15.3 | CYP4A22 or CYP4A11 | - Closed in the default model.
MAR08038 | H+ + NADPH + O2 + palmitate → 16-hydroxyhexadecanoic acid + H2O + NADP+ | cytosol | 1.14.15.3 | CYP4A22 or CYP4A11 | -
MAR08040 | coumarin + H+ + NADPH + O2 → H2O + NADP+ + umbelliferone | cytosol | 1.14.14.1 | CYP2A13 or CYP2A7 or CYP2A6 | - Closed in the default model.
MAR08043 | antipyrine + H+ + NADPH + 0.5 O2 → edaravone + methanol + NADP+ | cytosol | 1.14.14.1 | CYP2C18 | -
MAR08046 | H+ + NADPH + O2 + omeprazole → 5-hydroxy-omeprazole + H2O + NADP+ | cytosol | 1.14.13.- | CYP2C19 | -
MAR08049 | H+ + NADPH + O2 + paclitaxel → 6-hydroxypaclitaxel + H2O + NADP+ | cytosol | 1.14.14.1 | CYP2C8 | - Closed in the default model.
MAR08052 | H+ + NADPH + O2 + tolbutamide → 4-hydroxy-tolbutamide + H2O + NADP+ | cytosol | 1.14.13.- | CYP2C9 | - Closed in the default model.
MAR08055 | H+ + NADPH + nifedipine + O2 → H2O + hydroxy-nifedipine + NADP+ | cytosol | 1.14.13.32 | CYP3A4 | - Closed in the default model.
MAR08059 | ebastine + H+ + NADPH + O2 → H2O + hydroxylated-ebastine + NADP+ | endoplasmic reticulum | 1.14.14.1 | CYP4F12 | - Closed in the default model.
MAR08596 | H+ + limonene + NADPH + O2 → (-)-trans-carveol + H2O + NADP+ | cytosol | 1.14.13.80 | CYP2C9 or CYP2C19 | -
MAR08598 | H+ + limonene + NADPH + O2 → H2O + NADP+ + perillyl alcohol | cytosol | - | CYP2C9 or CYP2C19 | - Closed in the default model.
MAR08601 | (+)-alpha-pinene + H+ + NADPH + O2 → alpha-pinene-oxide + H2O + NADP+ | cytosol | - | CYP2C9 or CYP2C19 | - Closed in the default model.
MAR09569 | 4-nitrophenyl-phosphate + H2O → Pi + PNP | extracellular | 3.1.3.1, 3.1.3.2, 3.1.3.41 | ALDH3B1 or ACP3 or ACP5 or ACP2 or ACP4 or ACP1 or PXYLP1 or ALPL or ACP6 or ALPP or ALPG or ALPI or ALDH1A3 | 11797369, 1730777, 388794 Closed in the default model.
Boundary reactions, extracellular, both ways: lovastatin-hydroxyacid form.
Boundary reactions, extracellular, closed by default: pitavastatin-M13.

Subsystem: Xenobiotics metabolism